PHAs Metabolism in Lachnoanaerobaculum saburreum DNF00896
Subsystem of EMBL GEMs Lachnoanaerobaculum saburreum DNF00896, a genome-scale metabolic model of Lachnoanaerobaculum saburreum DNF00896. It holds 10 reactions and 1 gene.
The model file names no subsystems; reactions are grouped by the subsystem or pathway that their identifiers have in BiGG, VMH, KEGG or MetaCyc, so a group may be only a fragment of its pathway.

1. 3 Hydroxyacyl ACPCoA Transacylase
   (R)-3-Hydroxydecanoyl-[acyl-carrier protein] + CoA <-> Acyl carrier protein + (R)-Hydroxydecanoyl-CoA  (cytosol)

2. 3 Hydroxyacyl ACPCoA Transacylase
   (R)-3-Hydroxydodecanoyl-[acyl-carrier protein] + CoA <-> Acyl carrier protein + (R)-3-Hydroxydodecanoyl-CoA  (cytosol)

3. 3 Hydroxyacyl ACPCoA Transacylase
   (R)-3-Hydroxytetradecanoyl-[acyl-carrier protein] + CoA <-> Acyl carrier protein + (R)-3-hydroxytetradecanoyl-coa  (cytosol)

4. 3 Hydroxyacyl ACPCoA Transacylase
   (R)-3-Hydroxyhexanoyl-[acyl-carrier protein] + CoA <-> Acyl carrier protein + (R)-Hydroxyhexanoyl-CoA  (cytosol)

5. 3 Hydroxyacyl ACPCoA Transacylase
   (R)-3-Hydroxyoctanoyl-[acyl-carrier protein] + CoA <-> Acyl carrier protein + (R)-Hydroxyoctanoyl-CoA  (cytosol)

6. 3R  3 Hydroxyacyl CoANADP oxidoreductase, EC 1.1.1.36
   3-Oxooctanoyl-CoA + H+ + NADPH <-> NADP+ + (R)-Hydroxyoctanoyl-CoA  (cytosol)
   Genes: WP_060931218.1

7. 3R  3 Hydroxyacyl CoANADP oxidoreductase, EC 1.1.1.36
   3-Oxohexanoyl-CoA + H+ + NADPH <-> NADP+ + (R)-Hydroxyhexanoyl-CoA  (cytosol)
   Genes: WP_060931218.1

8. 3R  3 Hydroxyacyl CoANADP oxidoreductase, EC 1.1.1.36
   3-Oxotetradecanoyl-CoA + H+ + NADPH <-> NADP+ + (R)-3-hydroxytetradecanoyl-coa  (cytosol)
   Genes: WP_060931218.1

9. R  Hydroxyacyl CoANADP oxidoreductase
   3-Oxododecanoyl-CoA + H+ + NADPH <-> NADP+ + (R)-3-Hydroxydodecanoyl-CoA  (cytosol)
   Genes: WP_060931218.1

10. 3R  3 Hydroxyacyl CoANADP oxidoreductase, EC 1.1.1.36
   3-Oxodecanoyl-CoA + H+ + NADPH <-> NADP+ + (R)-Hydroxydecanoyl-CoA  (cytosol)
   Genes: WP_060931218.1